Naphthalene degradation - Listeria monocytogenes NE dc2014
KEGG pathway lmok00626
Organism: Listeria monocytogenes NE dc2014 (Prokaryotes > Bacteria > Bacilli > Listeria)
Projected from a reference pathway through KEGG orthologs, so not all of it need apply to this organism.
Class: Metabolism > Xenobiotics biodegradation and metabolism

[Reactions]
* 1-Hydroxymethylnaphthalene => 1-Naphthaldehyde. 1-Hydroxymethylnaphthalene + NAD+ <=> 1-Naphthaldehyde + NADH + H+ (R06917, EC 1.1.1.1). Catalysed by acetaldehyde dehydrogenase / alcohol dehydrogenase: CQ02_08365.
* (2-Naphthyl)methanol => 2-Naphthaldehyde. (2-Naphthyl)methanol + NAD+ <=> 2-Naphthaldehyde + NADH + H+ (R06927, EC 1.1.1.1). Catalysed by acetaldehyde dehydrogenase / alcohol dehydrogenase: CQ02_08365.
